One subsystem of Phenylobacterium-zucineum (paromita98/RECONSTRUCTION-OF-GENOME-SCALE-METABOLIC-MODEL), a genome-scale metabolic model of Phenylobacterium zucineum: 4 reactions.

- Phosphate + Uridine ⇌ Uracil + Ribose 1-phosphate in the cytosol. Uridine:phosphate alpha-D-ribosyltransferase (EC 2.4.2.2, 2.4.2.3), no gene assigned.
- Phosphate + Deoxyuridine ⇌ Uracil + deoxyribose-1-phosphate in the cytosol. deoxyuridine:orthophosphate 2-deoxy-D-ribosyltransferase (EC 2.4.2.1), no gene assigned.
- Phosphate + Deoxyguanosine ⇌ Guanine + deoxyribose-1-phosphate in the cytosol. Deoxyguanosine:orthophosphate ribosyltransferase (EC 2.4.2.1), no gene assigned.
- Phosphate + Deoxyinosine ⇌ HYXN + deoxyribose-1-phosphate in the cytosol. Deoxyinosine:orthophosphate ribosyltransferase (EC 2.4.2.1), no gene assigned.

Subsystem: pyrimidine deoxyribonucleosides degradation